1896969.0 (lanl/friendlyNets): genome-scale metabolic model of Alistipes sp. 56_sp_Nov_56_25
File 1896969.0.xml in the GitHub repository lanl/friendlyNets.

The model has 906 reactions, 900 metabolites and 545 genes. Metabolites by compartment: cytosol 842, extracellular space 58.
The model file names no subsystems; reactions are grouped by the subsystem or pathway that their identifiers have in BiGG, VMH, KEGG or MetaCyc, so a group may be only a fragment of its pathway.

Subsystems (reactions, genes):
- Reactions with no subsystem: 195, 156
- Transport: 71, 53
- Exchange and demand reactions: 61, 0
- Purine metabolism: 55, 35
- Pyrimidine metabolism: 46, 27
- Fatty acid biosynthesis: 36, 12
- Arginine and proline metabolism: 19, 14
- Lipopolysaccharide biosynthesis: 18, 12
- Glycine, serine and threonine metabolism: 17, 18
- Alanine, aspartate and glutamate metabolism: 16, 25
- Porphyrin and chlorophyll metabolism: 16, 4
- Histidine metabolism: 15, 13
- Terpenoid backbone biosynthesis: 15, 8
- Nicotinate and nicotinamide metabolism: 14, 12
- Glycolysis / Gluconeogenesis: 12, 16
- Pantothenate and CoA biosynthesis: 12, 7
- Pentose and glucuronate interconversions: 12, 10
- Valine, leucine and isoleucine biosynthesis: 12, 9
- Cysteine and methionine metabolism: 12, 10
- Lysine biosynthesis: 12, 11
- Folate biosynthesis: 11, 7
- Phenylalanine, tyrosine and tryptophan biosynthesis: 11, 9
- Ubiquinone and other terpenoid-quinone biosynthesis: 11, 5
- Amino sugar and nucleotide sugar metabolism: 10, 11
- Pentose phosphate pathway: 10, 11
- One carbon pool by folate: 9, 7
- biotin biosynthesis I: 9, 6
- Riboflavin metabolism: 8, 6
- Fatty Acid Degradation: 8, 1
- Galactose metabolism: 7, 10
- Pyruvate metabolism: 7, 6
- Peptidoglycan biosynthesis: 6, 5
- Starch and sucrose metabolism: 6, 19
- Streptomycin biosynthesis: 6, 9
- Valine, leucine and isoleucine degradation: 6, 4
- Biotin metabolism: 6, 1
- Vitamin B6 metabolism: 5, 5
- Fructose and mannose metabolism: 5, 4
- superpathway of chorismate metabolism: 4, 3
- Citrate cycle (TCA cycle): 4, 10
- Glycerophospholipid metabolism: 4, 5
- Propanoate metabolism: 4, 5
- Methane metabolism: 3, 3
- Glyoxylate and dicarboxylate metabolism: 3, 3
- D-Glutamine and D-glutamate metabolism: 3, 3
- Glutathione metabolism: 3, 1
- beta-Alanine metabolism: 3, 3
- ubiquinol-8 biosynthesis (eukaryotic): 3, 0
- superpathway of branched chain amino acid biosynthesis: 3, 0
- Taurine and hypotaurine metabolism: 2, 1
- Inositol phosphate metabolism: 2, 1
- Carbon fixation in photosynthetic organisms: 2, 4
- Lysine degradation: 2, 1
- Tryptophan metabolism: 2, 1
- Butanoate metabolism: 2, 4
- Tyrosine metabolism: 2, 1
- D-Alanine metabolism: 2, 2
- aerobic respiration I (cytochrome c): 2, 4
- Sulfur metabolism: 2, 4
- Glycerolipid metabolism: 2, 2
- Thiamine metabolism: 2, 3
- long-chain fatty acid activation: 2, 3
- Nitrogen metabolism: 2, 0
- Lipid A-core biosynthesis (E. coli K-12): 2, 0
- L-histidine degradation II: 2, 0
- L-methionine biosynthesis I: 2, 0
- superpathway of (Kdo)2-lipid A biosynthesis: 1, 1
- D-arabinose degradation II: 1, 1
- 2-deoxy-D-glucose 6-phosphate degradation: 1, 1
- L-lysine biosynthesis I: 1, 1
- glycerol degradation I: 1, 1
- superoxide radicals degradation: 1, 2
- rubber biosynthesis: 1, 1
- superpathway of methylglyoxal degradation: 1, 1
- enterobacterial common antigen biosynthesis: 1, 2
- Benzoate degradation: 1, 1
- superpathway of histidine, purine, and pyrimidine biosynthesis: 1, 1
- 9-decynoate biosynthesis: 1, 1
- sedoheptulose bisphosphate bypass: 1, 1
- superpathway of purine nucleotides de novo biosynthesis II: 1, 1
- Phenylalanine metabolism: 1, 4
- pyruvate fermentation to acetate and lactate I: 1, 1
- S-methyl-5'-thioadenosine degradation III: 1, 1
- methylerythritol phosphate pathway I: 1, 1
- UDP-N-acetyl-beta-L-fucosamine biosynthesis: 1, 1
- lipoate biosynthesis and incorporation III (Bacillus): 1, 1
- L-lysine degradation VII: 1, 0
- pyridoxal 5'-phosphate biosynthesis II: 1, 0
- superpathway of fatty acid biosynthesis II (plant): 1, 0
- fatty acid elongation -- saturated: 1, 0
- palmitate biosynthesis I (animals and fungi): 1, 0
- mixed acid fermentation: 1, 0
- L-cysteine degradation II: 1, 0
- ATP biosynthesis: 1, 0

Biomass reaction biomass: 0.00280616 Heme + 0.00280616 Siroheme + 0.0311453 Phosphatidylglycerol dioctadecanoyl + 0.00280616 Sulfate + 0.00280616 Mn2+ + 0.00280616 Pyridoxal phosphate + 0.0250106 core oligosaccharide lipid A + 0.0311453 Stearoylcardiolipin (B. subtilis) + 0.00280616 Calomide + 0.00280616 Tetrahydrofolate + 0.00280616 Ubiquinone-8 + 0.00280616 Fe2+ + 0.0250106 Peptidoglycan polymer (n subunits) + 0.00280616 Menaquinone 8 + 0.00280616 Riboflavin + 0.00280616 NAD + 40.1102 ATP + 0.219088 L-Glutamate + 0.0908319 UTP + 0.00280616 FMN + 0.00280616 Spermidine + 0.00280616 CoA + 0.0311453 phosphatidylethanolamine dioctadecanoyl + 0.427934 L-Alanine + DNA replication + 0.00280616 Zn2+ + 0.211073 L-Threonine + 0.00280616 10-Formyltetrahydrofolate + 0.00280616 BIOT + 0.00280616 ACP + 0.246697 L-Arginine + 0.00280616 S-Adenosyl-L-methionine + 0.0157642 TTP + Protein biosynthesis + 0.135407 GTP + 0.375389 L-Leucine + 0.00280616 GSH + 0.00280616 Co2+ + 0.00280616 Cu2+ + 0.200831 L-Aspartate + 0.184355 L-Proline + 0.0841036 CTP + 0.00280616 2-Demethylmenaquinone 8 + 0.241799 L-Isoleucine + 0.219088 L-Glutamine + 0.00280616 NADP + 0.00280616 5-Methyltetrahydrofolate + 0.00280616 Ca2+ + 0.50987 Glycine + 0.154519 L-Phenylalanine + RNA transcription + 0.00280616 Putrescine + 0.0162769 dCTP + 0.200831 L-Asparagine + 0.127801 L-Methionine + 0.00280616 UDP-N-acetylglucosamine + 0.0157642 dATP + 0.00280616 Cl- + 0.352233 L-Valine + 0.0250106 Bactoprenyl diphosphate + 0.120677 L-Tyrosine + 0.0472019 L-Tryptophan + 0.0162769 dGTP + 0.00280616 fe3 + 0.0761465 L-Cysteine + 0.00280616 TPP + 0.0792636 L-Histidine + 35.5403 H2O + 0.00280616 FAD + 0.179456 L-Serine + 0.00280616 K+ + 0.285438 L-Lysine + 0.00280616 Mg => 0.00280616 apo-ACP + Biomass + 0.00280616 Dimethylbenzimidazole + 40 ADP + 40 H+ + 0.4846 PPi + 39.9972 Phosphate + 0.0250106 Peptidoglycan polymer (n-1 subunits) + 0.00280616 Cobinamide